Cellulosilyticum lentocellum DSM 5427 (cgj-tang/MAMBO_MCMC_run): Tyrosine, Tryptophan, and Phenylalanine Metabolism
Organism: Cellulosilyticum lentocellum DSM 5427
17 reactions and 27 genes.
The model file names no subsystems; reactions are grouped by the subsystem or pathway that their identifiers have in BiGG, VMH, KEGG or MetaCyc, so a group may be only a fragment of its pathway.

1. 3-deoxy-D-arabino-heptulosonate 7-phosphate synthetase, EC 4.1.2.15
   D-Erythrose 4-phosphate + H2O + Phosphoenolpyruvate => 2-Dehydro-3-deoxy-D-arabino-heptonate 7-phosphate + phosphate  (cytosol)
   Genes: Unknown and (g.2732.peg.3668 or g.2732.peg.729) and g.2732.peg.528

2. 3-dehydroquinate synthase, EC 4.2.3.4
   2-Dehydro-3-deoxy-D-arabino-heptonate 7-phosphate => 3-Dehydroquinate + phosphate  (cytosol)
   Genes: g.2732.peg.690

3. 3-dehydroquinate dehydratase, irreversible, EC 4.2.1.10
   3-Dehydroquinate => 3-Dehydroshikimate + H2O  (cytosol)
   Genes: g.2732.peg.2550

4. shikimate dehydrogenase, EC 1.1.1.25
   3-Dehydroshikimate + H+ + NADPH <=> NADP+ + Shikimate  (cytosol)
   Genes: g.2732.peg.503

5. shikimate kinase, EC 2.7.1.71
   ATP + Shikimate => ADP + H+ + Shikimate 5-phosphate  (cytosol)
   Genes: g.2732.peg.3103

6. 3-phosphoshikimate 1-carboxyvinyltransferase, EC 2.5.1.19
   Phosphoenolpyruvate + Shikimate 5-phosphate <=> 5-O-(1-Carboxyvinyl)-3-phosphoshikimate + phosphate  (cytosol)
   Genes: Unknown

7. chorismate synthase, EC 4.2.3.5
   5-O-(1-Carboxyvinyl)-3-phosphoshikimate => chorismate + phosphate  (cytosol)
   Genes: g.2732.peg.1897

8. anthranilate synthase, EC 4.1.3.27
   chorismate + L-glutamine => anthranilate + L-glutamate(1-) + H+ + pyruvate  (cytosol)
   Genes: g.2732.peg.934 and Unknown

9. anthranilate phosphoribosyltransferase, EC 2.4.2.18
   anthranilate + 5-Phospho-alpha-D-ribose 1-diphosphate => Diphosphate + N-(5-Phospho-D-ribosyl)anthranilate  (cytosol)
   Genes: g.2732.peg.599

10. phenylalanine transaminase, EC 2.6.1.58
   2-Oxoglutarate + L-phenylalanine <=> L-glutamate(1-) + keto-phenylpyruvate  (cytosol)
   Genes: g.2732.peg.3085 or (Unknown and g.2732.peg.3836)

11. tyrosine transaminase, EC 2.6.1.5
   2-Oxoglutarate + L-tyrosine <=> 3-(4-hydroxyphenyl)pyruvate + L-glutamate(1-)  (cytosol)
   Genes: g.2732.peg.749 or g.2732.peg.3654 or g.2732.peg.3085 or g.2732.peg.2708 or g.2732.peg.404 or g.2732.peg.3930 or g.2732.peg.1511 or g.2732.peg.3085 or (Unknown and g.2732.peg.3836)

12. chorismate mutase, EC 5.4.99.5
   chorismate => Prephenate  (cytosol)
   Genes: g.2732.peg.320

13. prephenate dehydrogenase, EC 1.3.1.12
   NAD+ + Prephenate => 3-(4-hydroxyphenyl)pyruvate + CO2 + NADH  (cytosol)
   Genes: g.2732.peg.3538

14. PrephenateNADP+ oxidoreductase(decarboxylating), EC 1.3.1.13
   NADP+ + Prephenate => 3-(4-hydroxyphenyl)pyruvate + CO2 + NADPH  (cytosol)
   Genes: g.2732.peg.3538

15. prephenate dehydratase, EC 4.2.1.51
   H+ + Prephenate => CO2 + H2O + keto-phenylpyruvate  (cytosol)
   Genes: g.2732.peg.833

16. indole-3-glycerol-phosphate synthase, EC 4.1.1.48
   1-(2-Carboxyphenylamino)-1-deoxy-D-ribulose 5-phosphate + H+ => C-(3-Indolyl)-glycerol 3-phosphate + CO2 + H2O  (cytosol)
   Genes: g.2732.peg.38

17. tryptophan synthase (indoleglycerol phosphate), EC 4.2.1.20
   C-(3-Indolyl)-glycerol 3-phosphate + L-serine => Glyceraldehyde 3-phosphate + H2O + L-tryptophan  (cytosol)
   Genes: ((g.2732.peg.308 or g.2732.peg.3198) and g.2732.peg.425) or g.2732.peg.1248

Genes: g.2732.peg.599, g.2732.peg.934, Unknown, g.2732.peg.320, g.2732.peg.1897, g.2732.peg.3668, g.2732.peg.729, g.2732.peg.528, g.2732.peg.690, g.2732.peg.2550, g.2732.peg.38, g.2732.peg.3085, g.2732.peg.3836, g.2732.peg.3538, g.2732.peg.833, g.2732.peg.503, g.2732.peg.3103, g.2732.peg.308, g.2732.peg.3198, g.2732.peg.425, g.2732.peg.1248, g.2732.peg.749, g.2732.peg.3654, g.2732.peg.2708, g.2732.peg.404, g.2732.peg.3930, g.2732.peg.1511